Fatty acid synthesis in Homo sapiens
Subsystem of reconB (resendislab/Modeling_Heterogeneity_Cancer_Metabolism_MICOM), a genome-scale metabolic model of Homo sapiens. It holds 13 reactions and 7 genes.

- dioxygen + H+ + NADH(2-) + alpha-linolenoyl-CoA → 2 H2O + NAD(1-) + (6Z,9Z,12Z,15Z)-octadecatetraenoyl-CoA(4-) in the cytoplasm. fatty acyl-CoA desaturase (n-C18:2CoA -> n-C18:3CoA) (EC 1.14.19.1), encoded by FADS2 [HGNC:3575]. for homo sapiens, noted to actually be NADH-cyt b5, using NADH at present NJ
- dioxygen + H+ + NADH(2-) + linoleoyl-CoA → 2 H2O + NAD(1-) + gamma-linolenoyl-CoA(4-) in the cytoplasm. fatty acyl-CoA desaturase (n-C18:2CoA -> n-C18:3CoA) (EC 1.14.99.25), encoded by FADS1 [HGNC:3574] or FADS2 [HGNC:3575]. for homo sapiens, noted to actually be NADH-cyt b5, using NADH at present NJ
- 9 H+ + 6 NADPH(4-) + acetyl-CoA(4-) + 3 malonyl-CoA(5-) → 3 H2O + 6 NADP(3-) + 3 CO2 + 3 coenzyme A(4-) + octanoyl-CoA(4-) in the cytoplasm. fatty acyl-CoA synthase (n-C8:0CoA), lumped reaction (EC 2.3.1.86), encoded by FASN [HGNC:3594]. PMID 11756679, 15507492, 2669958.
- 3 H+ + 2 NADPH(4-) + malonyl-CoA(5-) + octanoyl-CoA(4-) → H2O + 2 NADP(3-) + CO2 + coenzyme A(4-) + decanoyl-CoA(4-) in the cytoplasm. fatty acyl-CoA synthase (n-C10:0CoA) (EC 2.3.1.86), encoded by (ELOVL2 [HGNC:14416] and ELOVL6 [HGNC:15829] and ELOVL5 [HGNC:21308] and FASN [HGNC:3594]) or FASN [HGNC:3594]. PMID 11756679, 15507492, 2669958.
- 3 H+ + 2 NADPH(4-) + malonyl-CoA(5-) + decanoyl-CoA(4-) → H2O + 2 NADP(3-) + CO2 + coenzyme A(4-) + lauroyl-CoA(4-) in the cytoplasm. fatty-acyl-CoA synthase (n-C12:0CoA) (EC 2.3.1.86), encoded by (ELOVL2 [HGNC:14416] and ELOVL6 [HGNC:15829] and ELOVL5 [HGNC:21308] and FASN [HGNC:3594]) or FASN [HGNC:3594]. PMID 11756679, 15507492.
- 3 H+ + 2 NADPH(4-) + malonyl-CoA(5-) + lauroyl-CoA(4-) → H2O + 2 NADP(3-) + CO2 + coenzyme A(4-) + myristoyl-CoA(4-) in the cytoplasm. fatty-acyl-CoA synthase (n-C14:0CoA) (EC 2.3.1.86), encoded by (ELOVL2 [HGNC:14416] and ELOVL6 [HGNC:15829] and ELOVL5 [HGNC:21308] and FASN [HGNC:3594]) or FASN [HGNC:3594]. PMID 11756679, 15507492, 2669958.
- 3 H+ + 2 NADPH(4-) + malonyl-CoA(5-) + myristoyl-CoA(4-) → H2O + 2 NADP(3-) + CO2 + coenzyme A(4-) + palmitoyl-CoA(4-) in the cytoplasm. fatty-acyl-CoA synthase (n-C16:0CoA) (EC 2.3.1.86), encoded by (ELOVL2 [HGNC:14416] and ELOVL6 [HGNC:15829] and ELOVL5 [HGNC:21308] and FASN [HGNC:3594]) or FASN [HGNC:3594]. PMID 11756679, 15507492, 2669958.
- dioxygen + H+ + NADH(2-) + palmitoyl-CoA(4-) → 2 H2O + NAD(1-) + (E)-hexadec-2-enoyl-CoA(4-) in the cytoplasm. palmitoyl-CoA desaturase (n-C16:0CoA -> n-C16:1CoA) (EC 1.14.19.1), encoded by SCD [HGNC:10571]. PMID 14967823. for homo sapiens, noted to actually be NADH-cyt b5, using NADH at present NJ
- dioxygen + H+ + NADH(2-) + stearoyl-CoA(4-) → 2 H2O + NAD(1-) + oleoyl-CoA(4-) in the cytoplasm. stearoyl-CoA desaturase (n-C18:0CoA -> n-C18:1CoA) (EC 1.14.19.1), encoded by SCD [HGNC:10571]. PMID 14967823. for homo sapiens, noted to actually be NADH-cyt b5, using NADH at present NJ
- dioxygen + H+ + NADH(2-) + stearoyl-CoA(4-) → 2 H2O + NAD(1-) + (11E)-octadecenoyl-CoA(4-) in the cytoplasm. stearoyl-CoA desaturase (n-C18:0CoA -> n-C18:1CoA) (EC 1.14.19.1), encoded by SCD [HGNC:10571]. PMID 14967823. for homo sapiens, noted to actually be NADH-cyt b5, using NADH at present NJ
- dioxygen + H+ + NADH(2-) + (11E)-octadecenoyl-CoA(4-) → 2 H2O + NAD(1-) + linoelaidyl coenzyme A in the cytoplasm. fatty acyl-CoA desaturase (n-C18:1CoA -> n-C18:2CoA) (EC 1.14.19.1), encoded by FADS2 [HGNC:3575]. for homo sapiens, noted to actually be NADH-cyt b5, using NADH at present NJ
- dioxygen + H+ + NADH(2-) + stearoyl-CoA(4-) → 2 H2O + NAD(1-) + trans-2-octadecenoyl-CoA in the cytoplasm. stearoyl-CoA desaturase (n-C18:0CoA -> n-C18:1CoA) (EC 1.14.19.1), encoded by SCD [HGNC:10571]. PMID 14967823. for homo sapiens, noted to actually be NADH-cyt b5, using NADH at present NJ
- H+ + NADPH(4-) + trans-2-octadecenoyl-CoA → NADP(3-) + stearoyl-CoA(4-) in the cytoplasm. RE0583, no gene assigned. PMID 10479480.